EMBL GEMs Holdemania massiliensis AP2: Starch metabolism
Organism: Holdemania massiliensis AP2
3 reactions and 2 genes.
The model file names no subsystems; reactions are grouped by the subsystem or pathway that their identifiers have in BiGG, VMH, KEGG or MetaCyc, so a group may be only a fragment of its pathway.

reaction | equation | compartment | EC | gene rule | PMID
AMYe: Starch hydrolysis by alpha-1,4-amylase and alpha-1,6 pullulanase | 499 H2O + Starch n=1200 repeat units (300 repeat units amylose, 900 repeat units amylopectin, corresponds to potatoe starch) → 100 D-Glucose + 100 Maltose + 300 Maltotriose | extracellular space | - | WP_020224776.1 and WP_020225392.1 | -
AMYLe: Amylose hydrolysis by alpha-1,4-amylase | 199 H2O + Amylose (n=300 repeat units, alpha-1,4-glc) → 100 D-Glucose + 100 Maltose | extracellular space | - | WP_020225392.1 | -
PULLe: Pullulane hydrolysis by alpha-1,6 pullulanase and ? | 399 H2O + Pullulan (n=1200 repeat units, alpha-1,4 and alph-1,6 bounds) → 400 Maltotriose | extracellular space | - | WP_020224776.1 | -